One subsystem of AGORA2 Leuconostoc gelidum subsp gasicomitatum C122c, a genome-scale metabolic model of Leuconostoc gelidum subsp gasicomitatum C122c, version 2.01: 6 reactions.
Reactions are grouped by the subsystem they have in other AGORA2 strains.

1. Cobinamide adenyltransferase, EC 2.5.1.17
   ATP + Cobinamide + H+ <=> Adenosyl cobinamide + triphosphate(5-)  (cytoplasm)
   MetaNetX MNXR81868

2. Adenosyl cobinamide kinase, EC 2.7.1.156
   Adenosyl cobinamide + ATP => Adenosyl cobinamide phosphate + ADP + H+  (cytoplasm)
   MetaNetX MNXR81559

3. Adenosyl cobinamide phosphate guanyltransferase, EC 2.7.1.156
   Adenosyl cobinamide phosphate + GTP + H+ => Adenosine-GDP-cobinamide + Diphosphate  (cytoplasm)
   MetaNetX MNXR356

4. Adenosylcobalamin 5-phosphate synthase, EC 3.1.3.73
   Adenosine-GDP-cobinamide + N1-(alpha-D-ribosyl)-5,6-dimethylbenzimidazole => Adenosylcobalamin + GMP + H+  (cytoplasm)
   MetaNetX MNXR81563

5. Oxygen Independent coproporphyrinogen-III oxidase, EC 1.3.99.22
   2 S-Adenosyl-L-methionine + Coproporphyrinogen III => 2 CO2 + 2 5-Deoxyadenosine + 2 L-methionine + Protoporphyrinogen IX  (cytoplasm)
   MetaNetX MNXR1273

6. alpha-ribazole 5-phosphate phosphatase, EC 3.1.3.-
   N1-(5-Phospho-alpha-D-ribosyl)-5,6-dimethylbenzimidazole + H2O => phosphate + N1-(alpha-D-ribosyl)-5,6-dimethylbenzimidazole  (cytoplasm)
   MetaNetX MNXR4671

Subsystem: Vitamin B12 metabolism